salinosporamide A biosynthesis in an organism or community that the file does not name
Subsystem of filtered-Reactions.tbl (DriesClose/Validation-PaRMMoSaHN), a genome-scale metabolic model of an organism or community that the file does not name. It holds 11 reactions and 2 genes.

reaction | equation | compartment | EC | gene rule | PMID
Adenosine:phosphate alpha-D-ribosyltransferase | Phosphate + Adenosine <-> Adenine + Ribose 1-phosphate | cytosol | 2.4.2.1 | KDHFCO_08290 | -
Deoxyadenosine:orthophosphate ribosyltransferase | Phosphate + Deoxyadenosine <-> Adenine + deoxyribose-1-phosphate | cytosol | 2.4.2.1 | KDHFCO_08290 | -
Deoxyguanosine:orthophosphate ribosyltransferase | Phosphate + Deoxyguanosine <-> Guanine + deoxyribose-1-phosphate | cytosol | 2.4.2.2, 2.4.2.4 | KDHFCO_05560 or KDHFCO_08290 | -
guanosine:phosphate alpha-D-ribosyltransferase | Phosphate + Guanosine <-> Ribose 1-phosphate + Guanine | cytosol | 2.4.2.1 | KDHFCO_08290 | -
inosine:phosphate alpha-D-ribosyltransferase | Phosphate + Inosine <-> Ribose 1-phosphate + HYXN | cytosol | 2.4.2.1 | KDHFCO_08290 | -
Deoxyinosine:orthophosphate ribosyltransferase | Phosphate + Deoxyinosine <-> HYXN + deoxyribose-1-phosphate | cytosol | 2.4.2.2, 2.4.2.4 | KDHFCO_05560 or KDHFCO_08290 | -
deoxyuridine:orthophosphate 2-deoxy-D-ribosyltransferase | Phosphate + Deoxyuridine <-> Uracil + deoxyribose-1-phosphate | cytosol | 2.4.2.2, 2.4.2.4 | KDHFCO_05560 or KDHFCO_08290 | -
purine-nucleoside:phosphate ribosyltransferase | Phosphate + Nebularine <-> Ribose 1-phosphate + Purine | cytosol | 2.4.2.1 | KDHFCO_08290 | -
N-Ribosylnicotinamide:orthophosphate ribosyltransferase | Phosphate + N-Ribosylnicotinamide -> H+ + Ribose 1-phosphate + Nicotinamide | cytosol | 2.4.2.1 | KDHFCO_08290 | -
Nicotinate D-ribonucleoside:orthophosphate ribosyltransferase | Phosphate + Nicotinate D-ribonucleoside -> H+ + Ribose 1-phosphate + Niacin | cytosol | 2.4.2.1 | KDHFCO_08290 | -
Xanthosine:orthophosphate ribosyltransferase | Phosphate + Xanthosine -> Ribose 1-phosphate + XAN | cytosol | 2.4.2.1 | KDHFCO_08290 | -

Genes: KDHFCO_08290, KDHFCO_05560